1354301.0 (lanl/friendlyNets): Galactose metabolism
Organism: Clostridium sp. BL8
4 reactions and 7 genes.
The model file names no subsystems; reactions are grouped by the subsystem or pathway that their identifiers have in BiGG, VMH, KEGG or MetaCyc, so a group may be only a fragment of its pathway.

- D-Tagatose 6-phosphate + ATP → D-Tagatose 1,6-biphosphate + ADP + H+ in the cytosol. ATP:D-tagatose-6-phosphate 1-phosphotransferase (EC 2.7.1.11, 2.7.1.144, 2.7.1.56), encoded by EQB86452.1.
- UDP-glucose ⇌ UDP-galactose in the cytosol. UDPglucose 4-epimerase (EC 5.1.3.2), encoded by EQB86413.1 or EQB88396.1.
- UDP-galactose ⇌ UDP-D-galacto-1,4-furanose in the cytosol. UDP-D-galactopyranose furanomutase (EC 5.4.99.9), encoded by EQB90263.1 or EQB89472.1.
- N-Acetyl-D-galactosamine 6-phosphate + H2O ⇌ D-Galactosamine 6-phosphate + Acetate in the cytosol. N-Acetyl-D-galactosamine 6-phosphate amidohydrolase (EC 3.5.1.25), encoded by EQB89657.1 or EQB89658.1.

Genes: EQB86452.1, EQB86413.1, EQB88396.1, EQB90263.1, EQB89472.1, EQB89657.1, EQB89658.1